One subsystem of NP_bin_60_pep (JianfengLiu1/Biohydrogen_GEMs_iMeta), a genome-scale metabolic model of an organism or community that the file does not name: 9 reactions and 13 genes.
The model file names no subsystems; reactions are grouped by the subsystem or pathway that their identifiers have in BiGG, VMH, KEGG or MetaCyc, so a group may be only a fragment of its pathway.

1. 3-sulfino-alanine transaminase (irreversible), EC 2.6.1.1
   3-Sulfino-L-alanine + 2-Oxoglutarate + H+ <=> 3-Sulfinopyruvate + L-Glutamate  (cytosol)

2. Alanyl aminopeptidase (cys-gly), EC 3.4.11.1, 3.4.11.2, 3.4.11.23, 3.4.13.-, 3.4.13.18
   Cys Gly + H2O => L-Cysteine + Glycine  (cytosol)
   Genes: NP_bin_60_GM001351 or NP_bin_60_GM001995 or (NP_bin_60_GM000947 and NP_bin_60_GM001807)

3. Cysteine Desulfhydrase, EC 4.4.1.1, 4.4.1.28, 4.4.1.8
   L-Cysteine + H2O => Hydrogen sulfide + Ammonium + Pyruvate  (cytosol)
   Genes: NP_bin_60_GM000432 or NP_bin_60_GM000694 or NP_bin_60_GM000988

4. ASPA2
   3-Sulfino-L-alanine + 2-Oxoglutarate + H+ => 3-Sulfinopyruvate + L-Glutamate  (cytosol)
   Genes: NP_bin_60_GM001410

5. Sulfate adenyltransferase, EC 2.7.7.4
   ATP + GTP + H2O + Sulfate => Adenosine 5'-phosphosulfate + GDP + Phosphate + Diphosphate  (cytosol)
   Genes: NP_bin_60_GM000874

6. Adenylyl-sulfate kinase, EC 2.7.1.25
   Adenosine 5'-phosphosulfate + ATP => ADP + H+ + 3'-Phosphoadenylyl sulfate  (cytosol)
   Genes: NP_bin_60_GM000874 and NP_bin_60_GM000896

7. Phosphoadenylyl-sulfate reductase (thioredoxin), EC 1.8.4.8
   3'-Phosphoadenylyl sulfate + Reduced thioredoxin => 2 H+ + Adenosine 3',5'-bisphosphate + Sulfite + Oxidized thioredoxin  (cytosol)
   Genes: NP_bin_60_GM000290

8. 3',5'-bisphosphate nucleotidase, EC 3.1.3.7, 3.1.3.97
   H2O + Adenosine 3',5'-bisphosphate => AMP + Phosphate  (cytosol)
   Genes: NP_bin_60_GM000535 or NP_bin_60_GM000731

9. Serine O-acetyltransferase, EC 2.3.1.30
   Acetyl-CoA + L-Serine <=> O-Acetyl-L-serine + CoA  (cytosol)

Subsystem: Cysteine Metabolism